Cofactor and Prosthetic Group Biosynthesis in Staphylococcus aureus subsp. aureus N315
Subsystem of OptFlux repository model iSB619, a genome-scale metabolic model of Staphylococcus aureus subsp. aureus N315. It holds 25 reactions and 25 genes.

1. _4-amino-4-deoxychorismate synthase, EC 2.6.1.85
   chorismate + L-Glutamine -> 4-amino-4-deoxychorismate + L-Glutamate  (cytosol)
   Genes: SA0669

2. adenosylcobyric acid synthase (glutamine-hydrolysing), EC 6.3.5.10
   Adenosyl cobyrinate diamide + 4 ATP + 4 L-Glutamine + 4 H2O -> adenosyl-cobyric acid + 4 ADP + 4 L-Glutamate + 4 H+ + 4 Phosphate  (cytosol)
   Genes: SA1707

3. _6-carboxyhexanoate-CoA ligase, EC 6.2.1.14
   ATP + Coenzyme A + Pimelate -> AMP + Pimeloyl-CoA + Diphosphate  (cytosol)
   Genes: SA2211

4. _8-amino-7-oxononanoate synthase, EC 2.3.1.47
   L-Alanine + H+ + Pimeloyl-CoA <-> 8-Amino-7-oxononanoate + CO2 + Coenzyme A  (cytosol)
   Genes: SA2212

5. adenosylmethionine-8-amino-7-oxononanoate transaminase, EC 2.6.1.62
   8-Amino-7-oxononanoate + S-Adenosyl-L-methionine <-> S-Adenosyl-4-methylthio-2-oxobutanoate + 7,8-Diaminononanoate  (cytosol)
   Genes: SA2214

6. dethiobiotin synthase, EC 6.3.3.3
   ATP + CO2 + 7,8-Diaminononanoate <-> ADP + Dethiobiotin + 3 H+ + Phosphate  (cytosol)
   Genes: SA2215

7. biotin synthase, EC 2.8.1.6
   Dethiobiotin + 2 Sulfur <-> Biotin + Hydrogen sulfide  (cytosol)
   Genes: SA2213

8. _3,4-Dihydroxy-2-butanone-4-phosphate synthase, EC 4.1.99.12
   D-Ribulose 5-phosphate -> 3,4-dihydroxy-2-butanone 4-phosphate + Formate + H+  (cytosol)
   Genes: SA1587

9. _2-dehydropantoate 2-reductase, EC 1.1.1.169
   2-Dehydropantoate + H+ + Nicotinamide adenine dinucleotide phosphate - reduced -> Nicotinamide adenine dinucleotide phosphate + (R)-Pantoate  (cytosol)
   Genes: SA2232 or SA2393

10. glutamate-1-semialdehyde aminotransferase, EC 5.4.3.8
   L-Glutamate 1-semialdehyde -> 5-Amino-4-oxopentanoate  (cytosol)
   Genes: SA1491 or SA1681

11. porphobilinogen synthase, EC 4.2.1.24
   2 5-Amino-4-oxopentanoate -> H+ + 2 H2O + Porphobilinogen  (cytosol)
   Genes: SA1492

12. Glycolaldehyde dehydrogenase, EC 1.2.1.21
   Glycolaldehyde + H2O + Nicotinamide adenine dinucleotide -> Glycolate + 2 H+ + Nicotinamide adenine dinucleotide - reduced  (cytosol)
   Genes: SA2406

13. Heme A synthase, EC 1.3
   H2O + Heme O -> 4 H+ + Heme A  (cytosol)
   Genes: SA0964

14. _6-hydroxymethyl-dihydropterin pyrophosphokinase, EC 2.7.6.3
   6-hydroxymethyl dihydropterin + ATP -> 6-hydroxymethyl-dihydropterin pyrophosphate + AMP + H+  (cytosol)
   Genes: SA0474

15. pantothenate kinase, EC 2.7.1.33
   ATP + (R)-Pantothenate -> D-4'-Phosphopantothenate + ADP + H+  (cytosol)
   Genes: SA1439

16. phosphopantothenate-cysteine ligase, EC 6.3.2.5
   D-4'-Phosphopantothenate + CTP + L-Cysteine -> N-((R)-4-Phosphopantothenoyl)-L-cysteine + CMP + H+ + Diphosphate  (cytosol)
   Genes: SA1054

17. phosphopantothenoylcysteine decarboxylase, EC 4.1.1.36
   N-((R)-4-Phosphopantothenoyl)-L-cysteine + H+ -> CO2 + Pantetheine 4'-phosphate  (cytosol)
   Genes: SA1054

18. pantetheine-phosphate adenylyltransferase, EC 2.7.7.3
   ATP + H+ + Pantetheine 4'-phosphate -> Dephospho-CoA + Diphosphate  (cytosol)
   Genes: SA0973

19. dephospho-CoA kinase, EC 2.7.1.24
   ATP + Dephospho-CoA -> ADP + Coenzyme A + H+  (cytosol)
   Genes: SA1511

20. protoporphyrinogen oxidase (aerobic), EC 1.3.3.4
   1.5 O2 + Protoporphyrinogen IX -> 3 H2O + Protoporphyrin  (cytosol)
   Genes: SA1650

21. o-succinylbenzoate-CoA ligase, EC 6.2.1.26
   ATP + Coenzyme A + o-Succinylbenzoate -> AMP + Diphosphate + O-Succinylbenzoyl-CoA  (cytosol)
   Genes: SA1615

22. uroporphyrinogen-III synthase, EC 4.2.1.75
   Hydroxymethylbilane -> H2O + Uroporphyrinogen III  (cytosol)
   Genes: SA1493

23. uroporphyrinogen methyltransferase, EC 2.1.1.107
   2 S-Adenosyl-L-methionine + Uroporphyrinogen III -> 2 S-Adenosyl-L-homocysteine + dihydrosirohydrochlorin + H+  (cytosol)
   Genes: SA2186

24. uroporphyrinogen decarboxylase (uroporphyrinogen III), EC 4.1.1.37
   4 H+ + Uroporphyrinogen III -> 4 CO2 + Coproporphyrinogen III  (cytosol)
   Genes: SA1652

25. uroporphyrinogen decarboxylase (uroporphyrinogen I), EC 4.1.1.37
   4 H+ + Uroporphyrinogen I -> 4 CO2 + Coproporphyrinogen I  (cytosol)
   Genes: SA1652